Path2Models BMID000000140448: Carbon fixation pathways in prokaryotes
Organism: Coriobacterium glomerans (strain ATCC 49209 / DSM 20642 / JCM 10262 / PW2)
16 reactions and 27 genes.
The model assigns no subsystems; reactions are grouped by the KEGG pathway of their KEGG reaction, so a group may be only a fragment of its pathway. Arrows are two-way because the pipeline did not curate directions.

- CoA + acetyl phosphate(2-) <=> acetyl-CoA(4-) + phosphate in the intracellular. acetyl-CoA:phosphate acetyltransferase (EC 2.3.1.8), encoded by Corgl_0742 or MetaCyc_GH6A_761_MONOMER.
- H(+) + CO(2) + reduced ferredoxin + acetyl-CoA(4-) <=> CoA + oxidized ferredoxin + pyruvate in the intracellular. pyruvate:ferredoxin 2-oxidoreductase (CoA-acetylating) (EC 1.2.7.-, 1.2.7.1), encoded by Corgl_0226 or Corgl_0492 or Corgl_1577 or Corgl_1648 or MetaCyc_GH6A_1698_MONOMER.
- pyruvate + ATP + phosphate <=> H(+) + diphosphate(3-) + AMP + phosphoenolpyruvate in the intracellular. ATP:pyruvate,phosphate phosphotransferase (EC 2.7.9.1), encoded by Corgl_0876 or MetaCyc_GH6A_900_MONOMER.
- H(+) + oxaloacetate + phosphate <=> CO(2) + H2O + phosphoenolpyruvate in the intracellular. phosphate:oxaloacetate carboxy-lyase (adding phosphate;phosphoenolpyruvate-forming) (EC 4.1.1.31), encoded by Corgl_1468 or Corgl_0660.
- H2O + pyruvate + ATP <=> 2 H(+) + AMP + phosphoenolpyruvate + phosphate in the intracellular. ATP:pyruvate,water phosphotransferase (EC 2.7.9.2), encoded by Corgl_0320.
- CoA + citrate + ATP <=> acetyl-CoA(4-) + oxaloacetate + ADP + phosphate in the intracellular. acetyl-CoA:oxaloacetate C-acetyltransferase [(pro-S)-carboxymethyl-forming, ADP-phosphorylating] (EC 2.3.3.8, 4.1.3.6), encoded by Corgl_0575 or Corgl_0576 or Corgl_0577.
- acetyl-CoA(4-) + oxaloacetate <=> (3S)-citryl-CoA(6-) in the intracellular. (3S)-citryl-CoA oxaloacetate-lyase (acetyl-CoA-forming) (EC 4.1.3.34), encoded by MetaCyc_GH6A_589_MONOMER.
- H(+) + NADH(2-) + oxaloacetate <=> NAD(+) + (S)-malate in the intracellular. (S)-malate:NAD+ oxidoreductase (EC 1.1.1.299, 1.1.1.37, 1.1.1.38), encoded by MetaCyc_GH6A_1557_MONOMER.
- H2O + fumarate(2-) <=> (S)-malate in the intracellular. (S)-malate hydro-lyase (fumarate-forming) (EC 4.2.1.2), encoded by MetaCyc_GH6A_36_MONOMER.
- H(+) + NADH(2-) + acetoacetyl-CoA(4-) <=> (S)-3-hydroxybutanoyl-CoA(4-) + NAD(+) in the intracellular. (S)-3-Hydroxybutanoyl-CoA:NAD+ oxidoreductase (EC 1.1.1.157, 1.1.1.211, 1.1.1.35), encoded by Corgl_0593.
- H(+) + NADH(2-) + (6R)-5,10-methylenetetrahydrofolate <=> 5-methyltetrahydrofolate(2-) + NAD(+) in the intracellular. 5-methyltetrahydrofolate:NAD+ oxidoreductase (EC 1.5.1.20), no gene assigned.
- acetyl phosphate(2-) + ADP <=> acetate + ATP in the intracellular. ATP:acetate phosphotransferase (EC 2.7.2.1, 2.7.2.15), encoded by Corgl_0741 or MetaCyc_GH6A_760_MONOMER.
- (6R)-5,10-methylenetetrahydrofolate + NADP(+) <=> (6R)-5,10-methenyltetrahydrofolate + NADPH in the intracellular. 5,10-methylenetetrahydrofolate:NADP+ oxidoreductase (EC 1.5.1.5), encoded by Corgl_1158 or MetaCyc_GH6A_1193_MONOMER.
- H2O + (6R)-5,10-methenyltetrahydrofolate <=> H(+) + 10-formyltetrahydrofolate(2-) in the intracellular. 5,10-Methenyltetrahydrofolate 5-hydrolase (decyclizing) (EC 3.5.4.9, 6.3.4.3), encoded by Corgl_1158 or MetaCyc_GH6A_1193_MONOMER.
- ATP + formate + (6S)-5,6,7,8-tetrahydrofolate <=> 10-formyltetrahydrofolate(2-) + ADP + phosphate in the intracellular. Formate:tetrahydrofolate ligase (ADP-forming) (EC 3.5.4.9, 6.3.4.3), encoded by Corgl_1159 or Corgl_0507 or Corgl_1755 or MetaCyc_GH6A_1194_MONOMER.
- H2O + cis-aconitate(3-) <=> citrate in the intracellular. citrate hydro-lyase (cis-aconitate-forming) (EC 4.2.1.3, 4.2.1.4), no gene assigned.

Genes: Corgl_0742, MetaCyc_GH6A_761_MONOMER, Corgl_0741, MetaCyc_GH6A_760_MONOMER, Corgl_1468, Corgl_0660, Corgl_0876, MetaCyc_GH6A_900_MONOMER, Corgl_1158, MetaCyc_GH6A_1193_MONOMER, Corgl_1159, Corgl_0507, Corgl_1755, MetaCyc_GH6A_1194_MONOMER, Corgl_0593, Corgl_0226, Corgl_0492, Corgl_1577, Corgl_1648, MetaCyc_GH6A_1698_MONOMER, Corgl_0320, Corgl_0575, Corgl_0576, Corgl_0577, MetaCyc_GH6A_1557_MONOMER, MetaCyc_GH6A_36_MONOMER, MetaCyc_GH6A_589_MONOMER